A KEGG organism pathway
Organism: Salmonella bongori serovar 48:z41:-- (Prokaryotes > Bacteria > Enterobacteria > Salmonella)
The steps and any description are KEGG's general ones. This genome's genes are matched to them by orthology.

## Interactions and regulation (reference wiring, genes placed by orthology)
N643_11280 [iscS] activates N643_11235 [TST].
N643_11280 [iscS] activates N643_15765 [tusA].
N643_15765 [tusA] activates N643_15170 [tusD].
N643_15170 [tusD] activates N643_15165 [tusC] and N643_04410 [tusE].
N643_04410 [tusE] activates mnmA by binding.
moaD binds N643_03710 [moeB].
moaD activates moaE.
N643_11280 [iscS] activates N643_03710 [moeB].
N643_15160 [tusB] activates N643_15165 [tusC].
N643_11280 [iscS] activates N643_01800 [thiI].
N643_01800 [thiI] binds N643_18330 [thiF].
N643_18325 [thiS] activates N643_18330 [thiF].

## Genes
N643_11280: cysteine desulfurase [K04487; EC 2.8.1.7]
N643_11235: 3-mercaptopyruvate sulfurtransferase [K01011; EC 2.8.1.1, 2.8.1.2]
N643_15765: hypothetical protein [K04085; EC 2.8.1.-]
N643_15160: sulfur transfer complex subunit TusB [K07237]
N643_15165: sulfur relay protein TusC [K07236]
N643_15170: sulfur transfer complex subunit TusD [K07235; EC 2.8.1.-]
[EC:2.8.1.-]
N643_04410: sulfur transfer protein TusE [K11179; EC 2.8.1.-]
mnmA (N643_05095): thiouridylase [K00566; EC 2.8.1.13]
moaE (N643_03520): molybdopterin guanine dinucleotide biosynthesis protein MoaE [K03635; EC 2.8.1.12]
moaA (N643_03500): molybdenum cofactor biosynthesis protein [K03639; EC 4.1.99.22]
moaD (N643_03515): molybdopterin synthase small subunit [K03636]
N643_03710: molybdopterin-synthase adenylyltransferase [K21029; EC 2.7.7.80]
moaC (N643_03510): molybdenum cofactor biosynthesis protein MoaC [K03637; EC 4.6.1.17]
mogA (N643_00035): molybdenum cofactor biosynthesis protein MogA [K03831; EC 2.7.7.75]
N643_03505: molybdopterin biosynthesis protein [K03638; EC 2.7.7.75]
N643_01800: tRNA s(4)U8 sulfurtransferase [K03151; EC 2.8.1.4]
N643_18325: sulfur carrier protein ThiS [K03154]
N643_18330: molybdopterin biosynthesis protein MoeB [K03148; EC 2.7.7.73]

Name of this pathway: Sulfur relay system - Salmonella bongori serovar 48:z41:--
KEGG pathway sbv04122
Class: Genetic Information Processing > Folding, sorting and degradation

Ubiquitin and ubiquitin-like proteins (Ubls) are signalling messengers that control many cellular functions, such as cell proliferation, apoptosis, and DNA repair. It is suggested that Ub-protein modification evolved from prokaryotic sulfurtransfer systems. Molybdenum cofactor (Moco) and thiamin are sulfur-containing cofactors whose biosynthesis includes a key sulfur transfer step that uses unique sulfur carrier proteins, MoaD and ThiS. Ubiquitin, MoaD, and ThiS are all structurally related proteins whose C-termini are activated through adenylation by homologous E1-like enzymes. s2T biosynthesis may share similar chemistry with Moco and thiamin synthesis. In Saccharomyces cerevisiae, Urm1 and Uba4 function as part of a ubl protein conjugation system, though they have sequence homology to bacterial sulfur-transfer enzymes and the ability to function in sulfur transfer.
